De Novo Triacylglycerol Biosynthesis TG(22:1(13Z)/18:1(9Z)/20:5(5Z,8Z,11Z,14Z,17Z)) (PW138580)

Organism: Mus musculus
Category: Metabolic
Propagated by homology from PW024425

Summary:
A triglyceride (TG, triacylglycerol, TAG, or triacylglyceride) is an ester derived from glycerol and three fatty acids. Triglycerides are the main constituents of body fat in humans and other animals, as well as vegetable fat. They are also present in the blood to enable the bidirectional transference of adipose fat and blood glucose from the liver, and are a major component of human skin oils. (Wikipedia) De novo biosynthesis of triglycerides is also known as the phosphatidic acid pathway, and it is mainly associated with the liver and adipose tissue. All membrane-localized enzymes are coloured dark green in the image. First, dihydroxyacetone phosphate (or glycerone phosphate) from glycolysis is used by the cytosolic enzyme glycerol-3-phosphate dehydrogenase [NAD(+)] to synthesize sn-glycerol 3-phosphate. Second, the mitochondrial outer membrane enzyme glycerol-3-phosphate acyltransferase esterifies an acyl-group to the sn-1 position of sn-glycerol 3-phosphate to form 1-acyl-sn-glycerol 3-phosphate (lysophosphatidic acid or LPA). The next three steps are localized to the endoplasmic reticulum membrane. The enzyme 1-acyl-sn-glycerol-3-phosphate acyltransferase converts LPA into phosphatidic acid (1,2-diacyl-sn-glycerol 3-phosphate) by esterifying an acyl-group to the sn-2 position of the glycerol backbone. Next, magnesium-dependent phosphatidate phosphatase catalyzes the conversion of phosphatidic acid into diacylglycerol. Last, the enzyme diacylglycerol O-acyltransferase synthesizes triacylglycerol from diacylglycerol and a fatty acyl-CoA.

Reactions among these elements:
1. Dihydroxyacetone phosphate + NADH => Glycerol 3-phosphate + NAD; catalyst: Glycerol-3-phosphate dehydrogenase [NAD(+)], cytoplasmic (Gpd1)
2. Erucoyl-CoA + Glycerol 3-phosphate => Coenzyme A + LysoPA(22:1(13Z)/0:0); catalyst: Glycerol-3-phosphate acyltransferase (Gpam)
3. LysoPA(22:1(13Z)/0:0) + Oleoyl-CoA => Coenzyme A + PA(22:1(13Z)/18:1(9Z)); catalyst: 1-Acyl-sn-glycerol-3-phosphate acyltransferase
4. PA(22:1(13Z)/18:1(9Z)) + Water => DG(22:1(13Z)/18:1(9Z)/0:0) + Phosphate; catalyst: Phosphatidate phosphatase
5. DG(22:1(13Z)/18:1(9Z)/0:0) + Eicosapentaenoyl-CoA => TG(22:1(13Z)/18:1(9Z)/20:5(5Z,8Z,11Z,14Z,17Z)) + Coenzyme A; catalyst: Diacylglycerol O-acyltransferase

Proteins:
Glycerol-3-phosphate dehydrogenase [NAD(+)], cytoplasmic (Gpd1, P13707); Glycerol-3-phosphate dehydrogenase [NAD(+)], cytoplasmic (Gpd1, Q5DTS5); Glycerol-3-phosphate acyltransferase; 1-acyl-sn-glycerol-3-phosphate acyltransferase

Genes in the diagram:
Gpam, Agpat1, Lpin1, Dgat1

Metabolites:
Coenzyme A; DG(22:1(13Z)/18:1(9Z)/0:0); Dihydroxyacetone phosphate; Eicosapentaenoyl-CoA; Erucoyl-CoA; Glycerol 3-phosphate; Hydrogen Ion; LysoPA(22:1(13Z)/0:0); NAD; NADH; Oleoyl-CoA; PA(22:1(13Z)/18:1(9Z)); Phosphate; TG(22:1(13Z)/18:1(9Z)/20:5(5Z,8Z,11Z,14Z,17Z)); Water